1295140.4 (emmamglass/PATHGENN): Terpenoid backbone biosynthesis
Organism: Haemophilus influenzae CGSHiCZ412602
10 reactions and 9 genes.
The model file names no subsystems; reactions are grouped by the subsystem or pathway that their identifiers have in BiGG, VMH, KEGG or MetaCyc, so a group may be only a fragment of its pathway.
Identifiers like hiq:CGSHiGG_06630 are KEGG genes, often of other species, which seem to stand in for this genome's matching genes.

1. 2-C-methyl-D-erythritol 2,4-cyclodiphosphate synthase (rxn28646_c), EC 4.6.1.12
   CMP + 2-C-methyl-D-erythritol2-4-cyclodiphosphate → 2-phospho-4--cytidine5-diphospho-2-C-methyl-D-erythritol  (cytosol)
   Genes: hiq:CGSHiGG_06630

2. Cdp-Me Kinase (rxn27525_c), EC 2.7.1.148
   4--cytidine5-diphospho-2-C-methyl-D-erythritol + ATP ⇌ ADP + H+ + 2-phospho-4--cytidine5-diphospho-2-C-methyl-D-erythritol  (cytosol)
   Genes: hia:H733_1196

3. 1-Deoxy-D-xylulose-5-phosphate isomeroreductase (rxn19646_c), EC 1.1.1.267
   2-C-methyl-D-erythritol4-phosphate + NADP ⇌ 1-deoxy-D-xylulose5-phosphate + NADPH + H+  (cytosol)
   Genes: hia:H733_1640

4. (E)-4-hydroxy-3-methylbut-2-en-1-yl-diphosphate:oxidized ferredoxin (rxn32619_c), EC 1.17.7.1
   2 H+ + 2-C-methyl-D-erythritol2-4-cyclodiphosphate + 2 Reducedferredoxin ⇌ H2O + 1-Hydroxy-2-methyl-2-butenyl 4-diphosphate + 2 Oxidizedferredoxin  (cytosol)
   Genes: hia:H733_0262

5. (E)-4-hydroxy-3-methylbut-2-en-1-yl diphosphate reductase (rxn26481_c), EC 1.17.1.2
   1-Hydroxy-2-methyl-2-butenyl 4-diphosphate + NADH + H+ → DMAPP + H2O + NAD  (cytosol)
   Genes: hia:H733_1433 or sth:STH1670

6. (2E,6E)-farnesyl diphosphate synthetase (rxn38135_c), EC 2.5.1.1
   Isopentenyldiphosphate + DMAPP → PPi + H+ + Geranyldiphosphate  (cytosol)
   Genes: hia:H733_1001

7. (2E,6E)-farnesyl diphosphate synthase (rxn38104_c), EC 2.5.1.10
   Geranyldiphosphate + Isopentenyldiphosphate → PPi + H+ + Farnesyldiphosphate  (cytosol)
   Genes: hia:H733_1001

8. (2E,6E)-Farnesyl-Diphosphate:Isopentenyl-Diphosphate Farnesyltranstransferase (Adding 5 Isopentenyl Units) (rxn09037_c), EC 2.5.1.90
   5 Isopentenyldiphosphate + Farnesyldiphosphate → 5 PPi + 5 H+ + Farnesylfarnesylgeraniol  (cytosol)
   Genes: hia:H733_1564

9. (E)-4-hydroxy-3-methylbut-2-en-1-yl diphosphate reductase (rxn19956_c), EC 1.17.1.2
   NADPH + H+ + 1-Hydroxy-2-methyl-2-butenyl 4-diphosphate → H2O + NADP + Isopentenyldiphosphate  (cytosol)
   Genes: hia:H733_1433 or sth:STH1670

10. Di-Trans,Poly-Cis-Decaprenyl-Diphosphate:Isopentenyl-Diphosphate (rxn32376_c), EC 2.5.1.31
   trans,trans,cis-Geranylgeranyl diphosphate + 7 Isopentenyldiphosphate → Bactoprenyl diphosphate + 7 PPi + 7 H+  (cytosol)
   Genes: hin:HI0920

Genes: hiq:CGSHiGG_06630, hia:H733_1564, hia:H733_1640, hin:HI0920, hia:H733_1433, sth:STH1670, hia:H733_1196, hia:H733_0262, hia:H733_1001